One subsystem of Lactobacillus agilis strain Marseille (Tjmoutinho/Lactobacillus), a genome-scale metabolic model of Ligilactobacillus agilis: 13 reactions and 16 genes.
The model file names no subsystems; reactions are grouped by the subsystem or pathway that their identifiers have in BiGG, VMH, KEGG or MetaCyc, so a group may be only a fragment of its pathway.

reaction | equation | compartment | EC | gene rule | PMID
ATP:D-ribose 5-phosphotransferase | ATP + D-Ribose <=> ADP + H+ + ribose-5-phosphate | cytosol | 2.7.1.15 | 1601_._5_._peg_._1383 or 1601_._5_._peg_._145 | -
ATP:D-ribose-5-phosphate diphosphotransferase | ATP + ribose-5-phosphate <=> AMP + H+ + PRPP | cytosol | 2.7.6.1 | 1601_._5_._peg_._1037 or 1601_._5_._peg_._231 | -
D-Ribose 1,5-phosphomutase | Ribose 1-phosphate <=> ribose-5-phosphate | cytosol | 5.4.2.2, 5.4.2.7 | 1601_._5_._peg_._1180 or 1601_._5_._peg_._1420 | -
ATP:(R)-glycerate 2-phosphotransferase | ATP + Glycerate <=> ADP + H+ + 2-Phospho-D-glycerate | cytosol | 2.7.1.-, 2.7.1.165, 2.7.1.31 | 1601_._5_._peg_._793 | -
Deoxyribokinase | ADP + H+ + deoxyribose-5-phosphate <=> ATP + Thyminose | cytosol | 2.7.1.15 | 1601_._5_._peg_._1383 or 1601_._5_._peg_._145 | -
beta-D-Glucose-6-phosphate:NADP+ 1-oxoreductase | NADP + beta-D-Glucose 6-phosphate <=> NADPH + H+ + 6-phospho-D-glucono-1-5-lactone | cytosol | 1.1.1.49 | 1601_._5_._peg_._526 | -
6-Phospho-D-glucono-1,5-lactone lactonohydrolase | H2O + 6-phospho-D-glucono-1-5-lactone => H+ + 6-Phospho-D-gluconate | cytosol | 3.1.1.31 | 1601_._5_._peg_._650 | -
6-Phospho-D-gluconate:NADP+ 2-oxidoreductase (decarboxylating) | NADP + 6-Phospho-D-gluconate => NADPH + CO2 + D-Ribulose5-phosphate | cytosol | 1.1.1.351, 1.1.1.44 | 1601_._5_._peg_._1989 | -
D-Ribulose-5-phosphate 3-epimerase | D-Ribulose5-phosphate <=> D-Xylulose5-phosphate | cytosol | 5.1.3.1 | 1601_._5_._peg_._593 or (1601_._5_._peg_._1922 or 1601_._5_._peg_._726) | -
D-Xylulose 5-phosphate D-glyceraldehyde-3-phosphate-lyase (adding phosphate; acetyl-phosphate-forming) | Phosphate + D-Xylulose5-phosphate => H2O + Glyceraldehyde3-phosphate + Acetylphosphate | cytosol | 4.1.2.22, 4.1.2.9 | 1601_._5_._peg_._87 | -
sedoheptulose-7-phosphate:D-glyceraldehyde-3-phosphate glyceronetransferase | Glyceraldehyde3-phosphate + Sedoheptulose7-phosphate <=> D-fructose-6-phosphate + D-Erythrose4-phosphate | cytosol | 2.2.1.2 | 1601_._5_._peg_._105 or 1601_._5_._peg_._1777 | -
Sedoheptulose-7-phosphate:D-glyceraldehyde-3-phosphate glycolaldehyde transferase | Glyceraldehyde3-phosphate + Sedoheptulose7-phosphate => ribose-5-phosphate + D-Xylulose5-phosphate | cytosol | 2.2.1.1 | - | -
D-ribose-5-phosphate aldose-ketose-isomerase | D-Ribulose5-phosphate => ribose-5-phosphate | cytosol | 5.3.1.6 | - | -

Genes: 1601_._5_._peg_._1383, 1601_._5_._peg_._145, 1601_._5_._peg_._593, 1601_._5_._peg_._1922, 1601_._5_._peg_._726, 1601_._5_._peg_._793, 1601_._5_._peg_._650, 1601_._5_._peg_._105, 1601_._5_._peg_._1777, 1601_._5_._peg_._1037, 1601_._5_._peg_._231, 1601_._5_._peg_._1989, 1601_._5_._peg_._87, 1601_._5_._peg_._526, 1601_._5_._peg_._1180, 1601_._5_._peg_._1420

Subsystem: Pentose phosphate pathway